KBase model GCF_000016065.1: Exchange and demand reactions
Organism: Shewanella loihica PV-4
74 reactions.

Boundary reactions, extracellular space, leaves the system: CO2; Succinate; Vitamin B12r; Fumarate; Carnitine; Butyrate; L-Serine; Menaquinone 8; L-Lysine; Nitrate; Salicin; L-Isoleucine; Sorbitol; Dulcose; D-Mannose; Hg2+; D-Mannitol; Sucrose; L-Lactate; Maltose; ocdca; 2-Demethylmenaquinol 8; HYXN; L-Tyrosine; Uracil; Palmitate; L-Tryptophan; Ursin; Acetoacetate; Taurine; Choline; L-Leucine; Spermidine; Formate; Menaquinol 8; gamma-butyrobetaine; 4-Hydroxy-benzylalcohol; L-Glutamine; L-Valine; Cd2+; Cbl; Myristic acid; L-Glutamate; GLUM; PPi; Putrescine; Pb; N-Acetyl-D-glucosamine; TRHL; L-Proline; Vitamin B12; D-Fructose; 2-Demethylmenaquinone 8.

Boundary reactions, extracellular space, both ways: Fe2+; Co2+; Zn2+; Mg; Cl-; Mn2+; fe3; D-Glucose; NH3; Na+; Phosphate; Ca2+; K+; O2; H+; H2O; Cu2+; Sulfate.

Boundary reactions, cytosol, leaves the system: glycogen(n-1); S-Adenosyl-4-methylthio-2-oxobutanoate; Biomass.